gluconeogenesis II (Methanobacterium thermoautotrophicum) in an organism or community that the file does not name
Subsystem of output_orthofinder_from_IAI1 (PaulineGHG/aucomana), a genome-scale metabolic model of an organism or community that the file does not name. It holds 9 reactions and 14 genes.

reaction | equation | compartment | EC | gene rule | PMID
enolase | 2-phospho-D-glycerate <-> H2O + phosphoenolpyruvate | cytosol | - | (SF1591) or (SF2794) or (SF4039) | -
phosphoenolpyruvate carboxylase | phosphoenolpyruvate + hydrogencarbonate -> phosphate + oxaloacetate | cytosol | - | SF4033 | -
pyruvate kinase I | H+ + phosphoenolpyruvate + ADP -> pyruvate + ATP | cytosol | - | (SF1705) or (SF1864) | -
phosphoenolpyruvate synthase | H2O + ATP + pyruvate <-> 2 H+ + phosphate + phosphoenolpyruvate + AMP | cytosol | - | SF1528 | -
phosphoglycero mutase III, cofactor-independent | 2-phospho-D-glycerate <-> 3-phospho-D-glycerate | cytosol | - | (SF3651) or (SF0549) | -
fructose-bisphosphate aldolase, class II | β-D-fructose 1,6-bisphosphate <-> glycerone phosphate + D-glyceraldehyde 3-phosphate | cytosol | - | (SF2910) or (SF2159) | -
triosephosphate isomerase | D-glyceraldehyde 3-phosphate <-> glycerone phosphate | cytosol | - | SF3997 | -
glucosephosphate isomerase | D-glucopyranose 6-phosphate <-> β-D-fructofuranose 6-phosphate | cytosol | - | SF4180 | -
carbonic anhydrase | hydrogencarbonate + H+ <-> CO2 + H2O | cytosol | - | SF0123 | -